testcomputeFluxSplitsData (opencobra/cobratoolbox): Vitamin B2 metabolism
Organism: Homo sapiens
6 reactions and 9 genes.

reaction | equation | compartment | EC | gene rule | PMID
FAD Diphosphatase | H2O + FAD -> 2 H+ + Flavin Mononucleotide + AMP | cytosol | 3.6.1.9 | ENPP1 or ENPP3 | 1315502
Acid Phosphatase (FMN) | H2O + Flavin Mononucleotide -> Orthophosphate + Riboflavin | cytosol | 3.1.3.2 | ACP1 or ACP1 or ACP1 or ACP3 or ACP6 or ACP5 | 8522318
Riboflavin Kinase | ATP + Riboflavin -> H+ + ADP + Flavin Mononucleotide | cytosol | 2.7.1.26 | RFK | 14598172, 6987111
FMN Adenylyltransferase | H+ + ATP + Flavin Mononucleotide -> Diphosphate + FAD | cytosol | 2.7.7.2 | FLAD1 or FLAD1 | 16643857, 17049878
Ferroxidase | Oxygen + 4 H+ + 4 Iron (Fe2+) -> 2 H2O + 4 Iron (Fe3+) | cytosol | 1.16.3.1 | HEPH | -
5-Nucleotidase (dTMP) | H2O + Nicotinamide Ribotide -> Orthophosphate + N-Ribosylnicotinamide | cytosol | 3.1.3.35, 3.1.3.5, 3.1.3.89 | - | 21749716

Genes: ACP1, ACP3, ACP6, ACP5, ENPP1, ENPP3, HEPH, FLAD1, RFK